Citric Acid Cycle in an organism or community that the file does not name
Subsystem of SRR9222121.asm1 (Gibbons-Lab/2021_microbiome_course_data), a genome-scale metabolic model of an organism or community that the file does not name. It holds 16 reactions and 30 genes.
The model file names no subsystems; reactions are grouped by the subsystem or pathway that their identifiers have in BiGG, VMH, KEGG or MetaCyc, so a group may be only a fragment of its pathway.

1. Oxoglutarate dehydrogenase (dihydrolipoamide S-succinyltransferase) (AKGDb), EC 2.3.1.61
   CoA + S Succinyldihydrolipoamide => Dihydrolipoamide + Succinyl-CoA  (cytosol)
   Genes: k141_619_1

2. Succinyl-CoA synthetase (ADP-forming) (SUCOAS), EC 6.2.1.5
   ATP + CoA + Succinate <=> ADP + Phosphate + Succinyl-CoA  (cytosol)
   Genes: k141_1010_12 or (k141_1010_11 and k141_1010_12)

3. FRD, EC 1.3.5.1
   FADH2 + Fumarate => FAD + Succinate  (cytosol)
   Genes: k141_1479_1 or k141_911_2

4. Fumarate reductase (FRD2)
   Fumarate + Menaquinol 8 => Menaquinone 8 + Succinate  (cytosol)
   Genes: k141_1042_1 or k141_1343_3 or k141_195_2 or k141_911_2 or (k141_301_3 and k141_911_2)

5. Fumarate reductase (FRD3), EC 1.3.99.1
   2-Demethylmenaquinol 8 + Fumarate => 2-Demethylmenaquinone 8 + Succinate  (cytosol)
   Genes: k141_1042_1 or k141_195_2 or k141_911_2 or (k141_301_3 and k141_911_2)

6. Fumarase (FUM), EC 4.2.1.2
   Fumarate + H2O <=> L-Malate  (cytosol)
   Genes: k141_1138_60 or k141_1290_2 or k141_1415_1 or k141_246_1 or k141_29_1 or k141_29_2 or k141_499_2 or (k141_1138_59 and k141_1138_60)

7. Malate dehydrogenase (MDH), EC 1.1.1.299, 1.1.1.37
   L-Malate + NAD+ <=> H+ + NADH + Oxaloacetate  (cytosol)
   Genes: k141_1451_7 or k141_868_131 or k141_868_170 or k141_893_48

8. Citrate synthase (CS), EC 2.3.3.1, 2.3.3.16, 2.3.3.3
   Acetyl-CoA + H2O + Oxaloacetate => Citrate + CoA + H+  (cytosol)
   Genes: k141_1352_175

9. Aconitate hydratase (ACONT), EC 4.2.1.3
   Citrate <=> Isocitrate  (cytosol)
   Genes: k141_1352_176

10. Aconitase (half-reaction B, Isocitrate hydro-lyase) (ACONTb), EC 4.2.1.3
   Cis-Aconitate + H2O <=> Isocitrate  (cytosol)
   Genes: k141_1142_4 or k141_1352_176

11. Isocitrate dehydrogenase (NADP) (ICDHyr), EC 1.1.1.42
   Isocitrate + NADP+ <=> 2-Oxoglutarate + CO2 + NADPH  (cytosol)
   Genes: k141_1352_177

12. 2-Oxogluterate dehydrogenase (AKGDH), EC 1.2.1.52, 1.2.4.2, 1.8.1.4, 2.3.1.61
   2-Oxoglutarate + CoA + NAD+ => CO2 + NADH + Succinyl-CoA  (cytosol)
   Genes: k141_1020_1 or (k141_474_2 and k141_619_1) or (k141_1020_1 and k141_474_2 and k141_619_1) or (k141_1248_217 and k141_474_2 and k141_619_1)

13. MNXR84838 (KGD2)
   2-Oxoglutarate + CoA + 2 Oxidized ferredoxin => CO2 + 2 Reduced ferredoxin + H+ + Succinyl-CoA  (cytosol)
   Genes: k141_474_2

14. 2 oxoglutarate decarboxylase (OXGDC), EC 4.1.1.71
   2-Oxoglutarate + H+ => CO2 + Succinic semialdehyde  (cytosol)
   Genes: k141_474_2

15. Aconitase (half-reaction A, Citrate hydro-lyase) (ACONTa), EC 4.2.1.3
   Citrate <=> Cis-Aconitate + H2O  (cytosol)
   Genes: k141_1142_4 or k141_1352_176

16. Succinate dehydrogenase (SUCD1), EC 1.3.5.1
   FADH2 + Fumarate => FAD + Succinate  (cytosol)
   Genes: k141_1042_1 or k141_1334_1 or k141_1479_1 or k141_301_3 or k141_882_2 or k141_911_2

Genes: k141_1352_176, k141_1142_4, k141_1020_1, k141_474_2, k141_619_1, k141_1248_217, k141_1352_175, k141_1479_1, k141_911_2, k141_1042_1, k141_1343_3, k141_195_2, k141_301_3, k141_1138_60, k141_1290_2, k141_1415_1, k141_246_1, k141_29_1, k141_29_2, k141_499_2, k141_1138_59, k141_1352_177, k141_1451_7, k141_868_131, k141_868_170, k141_893_48, k141_1334_1, k141_882_2, k141_1010_12, k141_1010_11